target_model_Cluster29_nrps (kaist-sbml/gem): Arginine and proline metabolism
Organism: an organism or community that the file does not name
16 reactions and 24 genes.

reaction | equation | compartment | EC | gene rule | PMID
R00552: L-Arginine iminohydrolase | H2O + L-Arginine <-> Ammonium + L-Citrulline | cytoplasm | - | SVEN_RS09635 | -
R01255: proline racemase | D-proline zwitterion <-> L-Proline | cytoplasm | - | SVEN_RS35315 | -
R00671: L-ornithine ammonia-lyase (cyclizing; L-proline-forming) | L-Ornithine <-> L-Proline + Ammonium | cytoplasm | - | SVEN_RS31040 or SVEN_RS35320 | -
R00135: rxn05776 | H2O <-> L-Proline + a peptide | cytoplasm | - | SVEN_RS18780 | -
R00005: urea-1-carboxylate amidohydrolase | 3 H+ + urea-1-carboxylate + H2O <-> 2 CO2 + 2 Ammonium | cytoplasm | - | SVEN_RS04855 or SVEN_RS04860 | -
R05052: L-erythro-4-hydroxyglutamate:2-oxoglutarate aminotransferase | 2-Oxoglutarate + L-erythro-4-Hydroxyglutamate <-> (4R)-4-Hydroxy-2-oxoglutarate + L-Glutamate | cytoplasm | - | SVEN_RS30970 or SVEN_RS17385 or SVEN_RS01590 or SVEN_RS22365 or SVEN_RS09190 or SVEN_RS04905 | -
R03180: 4-Guanidinobutanamide amidohydrolase | H2O + 4-guanidiniumylbutanamide(1+) <-> 4-guanidinobutanoic acid zwitterion + Ammonium | cytoplasm | - | SVEN_RS28565 | -
R01154: acetyl-CoA:putrescine N-acetyltransferase | H+ + Coenzyme A + N-acetylputrescinium <-> Putrescine + Acetyl-CoA | cytoplasm | - | SVEN_RS15430 | -
R02894: D-Proline:oxygen oxidoreductase | O2 + D-proline zwitterion <-> Hydrogen peroxide + 1-pyrroline-2-carboxylic acid | cytoplasm | - | SVEN_RS35350 | -
R00669: N2-Acetyl-L-ornithine amidohydrolase | N2-Acetyl-L-ornithine + H2O <-> L-Ornithine + Acetate | cytoplasm | - | SVEN_RS33060 or SVEN_RS24005 or SVEN_RS03130 or SVEN_RS03420 | -
R02922: Creatinine iminohydrolase | H+ + H2O + creatinine <-> Ammonium + N-Methylhydantoin | cytoplasm | - | SVEN_RS35060 | -
R05050: N4-Acetylaminobutanal:NAD+ oxidoreductase | Nicotinamide adenine dinucleotide - reduced + 2 H+ + 4-acetamidobutanoate <-> Nicotinamide adenine dinucleotide + 4-acetamidobutanal + H2O | cytoplasm | - | SVEN_RS17835 | -
R00566: L-arginine carboxy-lyase (agmatine-forming) | L-Arginine + H+ <-> CO2 + Agmatine | cytoplasm | - | SVEN_RS20725 | -
R04221: cis-4-Hydroxy-D-proline:oxygen oxidoreductase (deaminating) | H+ + Hydrogen peroxide + 1-Pyrroline-4-hydroxy-2-carboxylate <-> cis-4-Hydroxy-D-proline + O2 | cytoplasm | - | SVEN_RS35350 | -
R03296: trans-4-Hydroxy-L-proline 2-epimerase | cis-4-Hydroxy-D-proline <-> trans-4-Hydroxy-L-proline | cytoplasm | - | SVEN_RS35370 | -
R01986: 4-Aminobutyraldehyde:NAD+ oxidoreductase | Nicotinamide adenine dinucleotide phosphate + H2O + 4-Aminobutanal <-> 2 H+ + Nicotinamide adenine dinucleotide phosphate - reduced + 4-Aminobutanoate | cytoplasm | - | SVEN_RS17835 | -